Model Exported from COBRA Toolbox (duartetorreserick/Genome-scale_metabolic_reconstruction): L-arginine biosynthesis I (via L-ornithine)
Organism: an organism or community that the file does not name
8 reactions and 15 genes.
The model file names no subsystems; reactions are grouped by the subsystem or pathway that their identifiers have in BiGG, VMH, KEGG or MetaCyc, so a group may be only a fragment of its pathway.

- ATP + L-citrulline + L-aspartate -> H+ + AMP + diphosphate + L-arginino-succinate in the cytosol. L-Citrulline:L-aspartate ligase (AMP-forming) (EC 6.3.4.5), encoded by G_PHVUL.003G209766 or G_PHVUL.003G209832. Rhea 10932; KEGG R01954.
- L-arginino-succinate -> fumarate + L-arginine in the cytosol. N-(L-Argininosuccinate) arginie-lyase (EC 4.3.2.1), encoded by G_PHVUL.009G036600 or G_PHVUL.002G296600. Rhea 24023; KEGG R01086.
- H2O + 2 ATP + hydrogencarbonate + L-glutamine -> 2 H+ + 2 ADP + phosphate + L-glutamate + carbamoyl phosphate in the cytosol. Carbon-dioxide:L-glutamine amido-ligase (ADP-forming, (EC 6.3.5.5), encoded by G_PHVUL.009G147600 or G_PHVUL.005G137400. Rhea 18634; KEGG R00575.
- L-glutamate + N-acetyl-L-glutamate 5-semialdehyde -> 2-oxoglutarate + N-acetyl-L-ornithine in the cytosol. N2-Acetyl-L-ornithine:2-oxoglutarate aminotransferase (EC 2.6.1.11), encoded by G_PHVUL.006G002000. Rhea 18052; KEGG R02283.
- H2O + N-acetyl-L-ornithine -> L-ornithine + acetate in the cytosol. N2-Acetyl-L-ornithine amidohydrolase (EC 3.5.1.16), encoded by G_PHVUL.002G007200. Rhea 15944; KEGG R00669.
- acetyl-CoA + L-glutamate -> H+ + coenzyme A + N-acetyl-L-glutamate in the cytosol. Acetyl-CoA:L-glutamate N-acetyltransferase (EC 2.3.1.1), encoded by G_PHVUL.003G234400 or G_PHVUL.008G259100 or G_PHVUL.007G158000 or G_PHVUL.006G098000 or G_PHVUL.002G010200. Rhea 24295; KEGG R00259.
- ATP + N-acetyl-L-glutamate -> ADP + N-acetylglutamyl-phosphate in the cytosol. ATP:N-acetyl-L-glutamate 5-phosphotransferase (EC 2.7.2.8), encoded by G_PHVUL.009G099600. Rhea 14632; KEGG R02649.
- H+ + NADPH + N-acetylglutamyl-phosphate -> phosphate + NADP+ + N-acetyl-L-glutamate 5-semialdehyde in the cytosol. N-Acetyl-L-glutamate-5-semialdehyde:NADP+ 5-oxidoreductase (EC 1.2.1.38), encoded by G_PHVUL.003G012000. Rhea 21591; KEGG R03443.